AGORA2 Salmonella enterica subsp enterica serovar Enteritidis str 596866 70, a genome-scale metabolic model of Salmonella enterica subsp enterica serovar Enteritidis str 596866 70: subsystems with one or two reactions

Carbon fixation pathways in prokaryotes
1. 3-Hydroxypropionyl-CoA hydro-lyase (3HPCOAHL)
   3-hydroxypropanoyl-CoA(4-) ⇌ H2O + acryloyl-CoA(4-)  (cytosol)
   Genes: SEEE6670_RS24670 or SEEE6670_RS25150

Phosphonate and phosphinate metabolism
1. 2 aminoethylphosphonate pyruvate transaminase (AEPPT), EC 2.6.1.37
   (2-Aminoethyl)phosphonate + Pyruvate → L-alanine + Phosphonoacetaldehyde  (cytosol)
   Genes: SEEE6670_RS45190

Aminobenzoate degradation
1. Acylamide aminohydrolase (BZAMAH), EC 3.5.1.4
   Benzamide + H2O → benzoate + Ammonium  (cytosol)
   Genes: SEEE6670_RS45805 or SEEE6670_RS44265

Transport, extracellular
1. Benzamide diffusion extracellular to periplasm (BZAMtex)
   Benzamide [extracellular space] ⇌ Benzamide [periplasm]

Biosynthesis of siderophore group nonribosomal peptides
1. isochorismatase (ICHORT), EC 3.3.2.1
   H2O + Isochorismate → 2,3-Dihydro-2,3-dihydroxybenzoate + Pyruvate  (cytosol)
   Genes: SEEE6670_RS44430
2. 2,3-dihydro-2,3-dihydroxybenzoate dehydrogenase (DHBD), EC 1.3.1.28
   2,3-Dihydro-2,3-dihydroxybenzoate + NAD+ ⇌ 2,3-Dihydroxybenzoate + H+ + NADH  (cytosol)
   Genes: SEEE6670_RS44425

Nucleotide sugar metabolism
1. Glucose-1-Phosphate Thymidylyltransferase (G1PTT), EC 2.7.7.24
   dTTP + D-Glucose 1-phosphate + H+ → dTDP-glucose(2-) + Diphosphate  (cytosol)
   Genes: SEEE6670_RS38745 or SEEE6670_RS24390
2. DTDPglucose 4, 6-Dehydratase (TDPGDH), EC 4.2.1.46
   dTDP-glucose(2-) → dTDP-4-dehydro-6-deoxy-alpha-D-glucose(2-) + H2O  (cytosol)
   Genes: SEEE6670_RS38710 or SEEE6670_RS24385 or SEEE6670_RS38755

tRNA Charging
1. glutamyl-tRNA reductase (GLUTRR), EC 1.2.1.70
   L-Glutamyl-tRNA(Glu) + H+ + NADPH → L-Glutamate 1-semialdehyde + NADP+ + tRNA (Glu)  (cytosol)
   Genes: SEEE6670_RS42280
2. Glutamyl-tRNA synthetase (GLUTRS), EC 6.1.1.17
   ATP + L-glutamate + tRNA (Glu) → AMP + L-Glutamyl-tRNA(Glu) + Diphosphate  (cytosol)
   Genes: SEEE6670_RS24990

Miscellaneous
1. Carboxylic Acid Dissociation (H2CO3D), EC 4.2.1.1
   CO2 + H2O ⇌ H+ + Bicarbonate  (cytosol)
   Genes: SEEE6670_RS24840 or SEEE6670_RS37995

Squalene and cholesterol synthesis
1. Isopentenyl-Diphosphate D-Isomerase (IPDDI), EC 5.3.3.2
   Isopentenyl diphosphate ⇌ Dimethylallyl diphosphate  (cytosol)
   Genes: SEEE6670_RS30280

Aminophosphonate metabolism
1. phosphonoacetaldehyde hydrolase (PACTH), EC 3.11.1.1
   H2O + Phosphonoacetaldehyde → Acetaldehyde + phosphate  (cytosol)
   Genes: SEEE6670_RS45185

Oxidative phosphorylation
1. Inorganic Diphosphatase (PPA), EC 3.6.1.1
   H2O + Diphosphate → H+ + 2 phosphate  (cytosol)
   Genes: SEEE6670_RS28765

Lipoate metabolism
1. RE1944 (RE1944C), EC 2.3.1.65
   ATP + Lipoate ⇌ lipoyl-AMP(1-) + Diphosphate  (cytosol)
   Genes: SEEE6670_RS39985 or SEEE6670_RS39990

Selenoamino acid metabolism
1. Selenophosphate Synthase (SELNPS), EC 2.7.9.3
   ATP + H2O + Selenide → AMP + phosphate + Selenophosphate  (cytosol)
   Genes: SEEE6670_RS34920

Naphthalene degradation
1. Acetyl-CoA:acetoacetyl-CoA transferase, alpha subunit (EC 2.8.3.8) (SNCOAT), EC 2.8.3.-
   Naphthyl-2-methyl-succinic acid + Succinyl-CoA ⇌ Naphthyl-2-methyl-succinyl-CoA + Succinate  (cytosol)
   Genes: SEEE6670_RS35205 and SEEE6670_RS35205